Glycine and Serine Metabolism in Achromobacter xylosoxidans
Subsystem of Achromobacter xylosoxidans GCA_900009125.1 (cristalzucsd/Achromobacter_xylosoxidans), a genome-scale metabolic model of Achromobacter xylosoxidans. It holds 18 reactions and 31 genes.
The model file names no subsystems; reactions are grouped by the subsystem or pathway that their identifiers have in BiGG, VMH, KEGG or MetaCyc, so a group may be only a fragment of its pathway.

1. (S)-alpha-hydroxyglutarate dehydrogenase (AHGDx), EC 1.1.1.272, 1.1.1.399
   NAD+ + (S)-2-Hydroxyglutarate <-> 2-Oxoglutarate + H+ + NADH  (cytoplasm)
   Genes: G_CUR72123__46__1 [CUR72123.1]

2. (R)-alpha-hydroxyglutarate dehydrogenase (ARHGDx)
   NAD+ + (R)-2-Hydroxyglutarate <-> 2-Oxoglutarate + H+ + NADH  (cytoplasm)
   Genes: G_CUR72123__46__1 [CUR72123.1]

3. Phospho-L-serine phosphatase (periplasmic) (PSP_Lpp), EC 3.1.3.3
   H2O + O-Phospho-L-serine -> L-Serine + Phosphate  (periplasm)
   Genes: G_CUR71712__46__1 [CUR71712.1] or G_CUR71262__46__1 [CUR71262.1] or G_CUR75783__46__1 [CUR75783.1]

4. N-methyltryptophan oxidase (MTRPOX), EC 1.5.3.2
   O2 + N-Methyltryptophan + H2O -> Formaldehyde + L-Tryptophan + Hydrogen peroxide  (cytoplasm)
   Genes: G_CUR72573__46__1 [CUR72573.1] or G_CUR72589__46__1 [CUR72589.1] or G_CUR70951__46__1 [CUR70951.1] or G_CUR76183__46__1 [CUR76183.1]

5. Phosphoglycerate dehydrogenase (PGCD), EC 1.1.1.95
   3-Phospho-D-glycerate + NAD+ -> H+ + NADH + 3-Phosphohydroxypyruvate  (cytoplasm)
   Genes: G_CUR72587__46__1 [CUR72587.1] or G_CUR72236__46__1 [CUR72236.1] or G_CUR72140__46__1 [CUR72140.1] or G_CUR72123__46__1 [CUR72123.1] or G_CUR71844__46__1 [CUR71844.1] or G_CUR74986__46__1 [CUR74986.1] or G_CUR76044__46__1 [CUR76044.1] or G_CUR77082__46__1 [CUR77082.1] or G_CUR77700__46__1 [CUR77700.1] or G_CUR77804__46__1 [CUR77804.1]

6. Phosphoserine transaminase (PSERT), EC 2.6.1.52
   L-Glutamate + 3-Phosphohydroxypyruvate -> 2-Oxoglutarate + O-Phospho-L-serine  (cytoplasm)
   Genes: G_CUR71046__46__1 [CUR71046.1]

7. Phosphoserine phosphatase (L-serine) (PSP_L), EC 3.1.3.3
   O-Phospho-L-serine + H2O -> L-Serine + Phosphate  (cytoplasm)
   Genes: G_CUR71712__46__1 [CUR71712.1] or G_CUR71262__46__1 [CUR71262.1] or G_CUR75783__46__1 [CUR75783.1]

8. L-serine deaminase (SERD_L), EC 4.3.1.15, 4.3.1.19, 4.3.1.17
   L-Serine -> Ammonium + Pyruvate  (cytoplasm)
   Genes: G_CUR71366__46__1 [CUR71366.1] or G_CUR70961__46__1 [CUR70961.1]

9. L-serine dehydrogenase (LSERDHr), EC 1.1.1.276
   L-Serine + NADP+ <-> H+ + 2-Aminomalonate semialdehyde + NADPH  (cytoplasm)
   Genes: G_CUR74070__46__1 [CUR74070.1]

10. D-serine dehydrogenase (DSERDHr)
   NADP+ + D-Serine <-> H+ + 2-Aminomalonate semialdehyde + NADPH  (cytoplasm)
   Genes: G_CUR72196__46__1 [CUR72196.1]

11. Glycine hydroxymethyltransferase, reversible (GHMT2r), EC 2.1.2.1
   L-Serine + 5,6,7,8-Tetrahydrofolate <-> 5,10-Methylenetetrahydrofolate + H2O + Glycine  (cytoplasm)
   Genes: G_CUR71930__46__1 [CUR71930.1] or G_CUR71930__46__1 [CUR71930.1]

12. 4-hydroxy-L-threonine aldolase (4HTHRA)
   4-Hydroxy-L-threonine <-> Glycine + Glycolaldehyde  (cytoplasm)
   Genes: G_CUR71163__46__1 [CUR71163.1]

13. Glycine C-acetyltransferase (GLYAT), EC 2.3.1.29, 2.3.1.37
   Acetyl-CoA + Glycine <-> L-2-Amino-3-oxobutanoate + CoA  (cytoplasm)
   Genes: G_CUR78744__46__1 [CUR78744.1]

14. D-serine deaminase (SERD_D), EC 4.3.1.18
   D-Serine -> Ammonium + Pyruvate  (cytoplasm)
   Genes: G_CUR71400__46__1 [CUR71400.1]

15. S-2-hydroxyglutarate oxidase (SHGO)
   O2 + (S)-2-Hydroxyglutarate -> 2-Oxoglutarate + Hydrogen peroxide  (cytoplasm)
   Genes: G_CUR71685__46__1 [CUR71685.1]

16. Sarcosine oxidase (SARCOX), EC 1.5.3.1
   O2 + H2O + Sarcosine -> Formaldehyde + Glycine + Hydrogen peroxide  (cytoplasm)
   Genes: G_CUR72574__46__1 [CUR72574.1] or G_CUR72590__46__1 [CUR72590.1]

17. L-threonine dehydrogenase (THRD), EC 1.1.1.103
   L-Threonine + NAD+ -> H+ + L-2-Amino-3-oxobutanoate + NADH  (cytoplasm)
   Genes: G_CUR74013__46__1 [CUR74013.1]

18. Glycerate kinase (GLYCK2), EC 2.7.1.31, 2.7.1.165
   ATP + (R)-Glycerate -> D-Glycerate 2-phosphate + H+ + ADP  (cytoplasm)
   Genes: G_CUR71748__46__1 [CUR71748.1]